S72_minglc_871_04-11-2021 (andreas-wagner-uzh/community-assembly-2022): Benzoate degradation
Organism: an organism or community that the file does not name
10 reactions.
The model file names no subsystems; reactions are grouped by the subsystem or pathway that their identifiers have in BiGG, VMH, KEGG or MetaCyc, so a group may be only a fragment of its pathway.

reaction | equation | compartment | EC | gene rule | PMID
R05305: 3-hydroxypimeloyl-CoA:NAD+ oxidoreductase | NAD + 3-Hydroxypimelyl-CoA => NADH + H+ + 3-Ketopimelyl-CoA | cytosol | - | - | -
R02604: 2-hydroxymuconic semi-aldehyde | H2O + 2-Hydroxymuconic semialdehyde => for + op4en | cytosol | - | - | -
R06990: (S)-5-oxo-2,5-dihydrofuran-2-acetate delta3-delat2-isomerase | (+)-Muconolactone <=> 3-oxoadipate-enol-lactone | cytosol | - | - | -
R01300: 4-Hydroxybenzoate:CoA ligase (AMP-forming) | ATP + CoA + 4hbz => PPi + AMP + 4-Hydroxybenzoyl-CoA | cytosol | - | - | -
R01507: 2,3-Dihydroxybenzoate:oxygen 3,4-oxidoreductase (decyclizing) | O2 + 23dhb => 3-Carboxy-2-hydroxymuconate semialdehyde | cytosol | - | - | -
R04488: rxn11610 | H2O + 4-Carboxy-2-hydroxymuconate semialdehyde => for + 4-Methylene-2-oxoglutarate | cytosol | - | - | -
R07839: rxn07630 | 4-Oxalomesaconate <=> 4-Carboxy-2-hydroxyhexa-2,4-dienedioate | cytosol | - | - | -
R04278: 2-Hydroxy-2-hydropyrone-4,6-dicarboxylate:NAD+ 6-oxidoreductase | NAD + 2-Hydroxy-2-hydropyrone-4,6-dicarboxylate => NADH + H+ + 2-Pyrone-4,6-dicarboxylate | cytosol | - | - | -
R02589: 3-hydroxybenzoate,NADH:oxygen oxidoreductase (6-hydroxylating) | NADH + O2 + H+ + 3-Hydroxybenzoate => H2O + NAD + Gentisate | cytosol | - | - | -
R01628: 3-hydroxybenzoate,NADPH:oxygen oxidoreductase (4-hydroxylating) | NADPH + O2 + H+ + 3-Hydroxybenzoate => H2O + NADP + Protocatechuate | cytosol | - | - | -